One subsystem of SRR9220656.asm1 (Gibbons-Lab/2021_microbiome_course_data), a genome-scale metabolic model of an organism or community that the file does not name: 5 reactions and 9 genes.
The model file names no subsystems; reactions are grouped by the subsystem or pathway that their identifiers have in BiGG, VMH, KEGG or MetaCyc, so a group may be only a fragment of its pathway.

- Formaldehyde + H2O + NAD+ => Formate + 2 H+ + NADH in the cytosol. Aldehyde dehydrogenase  formaldehyde  NAD (EC 1.2.1.46), encoded by k141_142_162 or k141_199_161 or k141_199_178.
- 2 H+ [cytosol] + Menaquinol 8 [cytosol] + 0.5 O2 [cytosol] => H2O [cytosol] + 2 H+ [extracellular space] + Menaquinone 8 [cytosol]. CYTBD2, encoded by k141_115_66 and k141_149_90 and k141_194_91.
- Formyl-CoA(4-) + H2O => CoA + Formate + H+ in the cytosol. Formyl coa hydrolase (EC 3.1.2.10), encoded by k141_199_41.
- Carboxymycobactin T (R=8 carbon, final carbon is carboxyl group) [cytosol] + Iron (Fe3+) [extracellular space] => Iron(III) chelated carboxymycobactin T (R=8 carbon, final carbon is carboxyl group) [cytosol]. CMCBTFL, encoded by k141_142_360 and k141_142_361.
- Iron(III) chelated carboxymycobactin T (R=8 carbon, final carbon is carboxyl group) => Carboxymycobactin T (R=8 carbon, final carbon is carboxyl group) + Iron (Fe3+) + H+ in the cytosol. CMCBTFU, encoded by k141_142_360 and k141_142_361.

Subsystem: Redox Metabolism